H_volcanii_curated (amyschmid/Haloferax-volcanii-model): Valine, leucine and isoleucine degradation
Organism: an organism or community that the file does not name
10 reactions and 19 genes.
The model file names no subsystems; reactions are grouped by the subsystem or pathway that their identifiers have in BiGG, VMH, KEGG or MetaCyc, so a group may be only a fragment of its pathway.

1. (2S,3S)-3-hydroxy-2-methylbutanoyl-CoA:NAD+ oxidoreductase, EC 1.1.1.178, 1.1.1.35
   NAD + 2-methyl-3-hydroxy-butyryl-CoA ⇌ NADH + H+ + 2-Methylacetoacetyl-CoA  (cytosol_0)
   Genes: (unknown gene and ((fig|309800__SBML_DOT6SBML_DOT__peg.874) or (fig|309800__SBML_DOT6SBML_DOT__peg.3755) or (fig|309800__SBML_DOT6SBML_DOT__peg.2409) or (fig|309800__SBML_DOT6SBML_DOT__peg.476))) or ((fig|309800__SBML_DOT6SBML_DOT__peg.2409) or (fig|309800__SBML_DOT6SBML_DOT__peg.3755) or (fig|309800__SBML_DOT6SBML_DOT__peg.874) or (fig|309800__SBML_DOT6SBML_DOT__peg.476))

2. acetyl CoA propanoyl CoA 2 C acetyltransferase, EC 2.3.1.16, 2.3.1.9
   Acetyl-CoA + Propionyl-CoA ⇌ CoA + 2-Methylacetoacetyl-CoA  (cytosol_0)
   Genes: (fig|309800__SBML_DOT6SBML_DOT__peg.2857) or (fig|309800__SBML_DOT6SBML_DOT__peg.872) or (fig|309800__SBML_DOT6SBML_DOT__peg.1808)

3. L-Isoleucine:2-oxoglutarate aminotransferase, EC 2.6.1.42
   2-Oxoglutarate + L-Isoleucine ⇌ L-Glutamate + 3MOP  (cytosol_0)
   Genes: fig|309800__SBML_DOT6SBML_DOT__peg.1314

4. L-Valine:2-oxoglutarate aminotransferase, EC 2.6.1.42, 2.6.1.6
   2-Oxoglutarate + L-Valine ⇌ L-Glutamate + 3-Methyl-2-oxobutanoate  (cytosol_0)
   Genes: fig|309800__SBML_DOT6SBML_DOT__peg.1314

5. L-Leucine:2-oxoglutarate aminotransferase, EC 2.6.1.42, 2.6.1.6, 2.6.1.67
   2-Oxoglutarate + L-Leucine ⇌ L-Glutamate + 4MOP  (cytosol_0)
   Genes: fig|309800__SBML_DOT6SBML_DOT__peg.1314

6. (S)-3-Hydroxyisobutyryl-CoA hydro-lyase, EC 4.2.1.17
   H2O + Methacrylyl-CoA ⇌ (S)-3-Hydroxyisobutyryl-CoA  (cytosol_0)
   Genes: (fig|309800__SBML_DOT6SBML_DOT__peg.875) or (fig|309800__SBML_DOT6SBML_DOT__peg.2826) or (fig|309800__SBML_DOT6SBML_DOT__peg.2351) or (fig|309800__SBML_DOT6SBML_DOT__peg.2425) or (fig|309800__SBML_DOT6SBML_DOT__peg.855)

7. (2S,3S)-3-Hydroxy-2-methylbutanoyl-CoA hydro-liase, EC 4.2.1.17
   2-methyl-3-hydroxy-butyryl-CoA ⇌ H2O + Tiglyl-CoA  (cytosol_0)
   Genes: (fig|309800__SBML_DOT6SBML_DOT__peg.875) or (fig|309800__SBML_DOT6SBML_DOT__peg.2826) or (fig|309800__SBML_DOT6SBML_DOT__peg.2351) or (fig|309800__SBML_DOT6SBML_DOT__peg.2425) or (fig|309800__SBML_DOT6SBML_DOT__peg.855)

8. Methylmalonyl CoA epimerase, EC 5.1.99.1
   L-methylmalonyl-CoA ⇌ D-methylmalonyl-CoA  (cytosol_0)
   Genes: (fig|309800__SBML_DOT6SBML_DOT__peg.2340) or (fig|309800__SBML_DOT6SBML_DOT__peg.2730)

9. Methylmalonyl CoA CoA carbonylmutase, EC 5.4.99.2
   L-methylmalonyl-CoA ⇌ Succinyl-CoA  (cytosol_0)
   Genes: (fig|309800__SBML_DOT6SBML_DOT__peg.1803) or (fig|309800__SBML_DOT6SBML_DOT__peg.1865) or (fig|309800__SBML_DOT6SBML_DOT__peg.2344)

10. (2S)-alpha-Leucine 2,3-aminomutase, EC 5.4.3.7
   L-Leucine ⇌ L-beta-Leucine  (cytosol_0)
   Genes: fig|309800__SBML_DOT6SBML_DOT__peg.2435